Valine, leucine and isoleucine biosynthesis - Staphylococcus aureus subsp. aureus MRSA252 (MRSA)
KEGG pathway sar00290
Organism: Staphylococcus aureus subsp. aureus MRSA252 (MRSA) (Prokaryotes > Bacteria > Bacilli > Staphylococcus)
Genes are placed on KEGG's reference pathway by orthology. The organism may not use every step.
Class: Metabolism > Amino acid metabolism

## Leucine biosynthesis, 2-oxoisovalerate => 2-oxoisocaproate (module M00432, complete in this genome)
Step 1: 3-Methyl-2-oxobutanoic acid + Acetyl-CoA => alpha-Isopropylmalate. alpha-Isopropylmalate + CoA <=> Acetyl-CoA + 3-Methyl-2-oxobutanoic acid + H2O (R01213, EC 2.3.3.13). Catalysed by 2-isopropylmalate synthase: leuA (SAR2144), SAR0940.
Step 2: alpha-Isopropylmalate <=> (2R,3S)-3-Isopropylmalate. alpha-Isopropylmalate <=> 2-Isopropylmaleate + H2O (R03968, EC 4.2.1.33). Catalysed by 3-isopropylmalate/(R)-2-methylmalate dehydratase large subunit: leuC (SAR2146); 3-isopropylmalate/(R)-2-methylmalate dehydratase small subunit: leuD (SAR2147). Then: (2R,3S)-3-Isopropylmalate <=> 2-Isopropylmaleate + H2O (R04001, EC 4.2.1.33). Catalysed by 3-isopropylmalate/(R)-2-methylmalate dehydratase large subunit: leuC; 3-isopropylmalate/(R)-2-methylmalate dehydratase small subunit: leuD.
Step 3: (2R,3S)-3-Isopropylmalate => 4-Methyl-2-oxopentanoate. (2R,3S)-3-Isopropylmalate + NAD+ <=> (2S)-2-Isopropyl-3-oxosuccinate + NADH + H+ (R04426, EC 1.1.1.85). Catalysed by 3-isopropylmalate dehydrogenase: leuB (SAR2145). Then: 4-Methyl-2-oxopentanoate + CO2 <=> (2S)-2-Isopropyl-3-oxosuccinate (R01652). Non-enzymatic.

## Valine/isoleucine biosynthesis, pyruvate => valine / 2-oxobutanoate => isoleucine (module M00019, partly present)
Step 1: Pyruvate => (S)-2-Acetolactate. (S)-2-Acetolactate + CO2 <=> 2 Pyruvate (R00226, EC 2.2.1.6). Catalysed by acetolactate synthase I/II/III large subunit: SAR2297, ilvB (SAR2141).
Step 2: (S)-2-Acetolactate <=> 3-Hydroxy-3-methyl-2-oxobutanoic acid (R05071, EC 1.1.1.86). Catalysed by ketol-acid reductoisomerase: ilvC (SAR2143).
Step 3: 3-Hydroxy-3-methyl-2-oxobutanoic acid <=> (R)-2,3-Dihydroxy-3-methylbutanoate. (R)-2,3-Dihydroxy-3-methylbutanoate + NADP+ <=> 3-Hydroxy-3-methyl-2-oxobutanoic acid + NADPH + H+ (R04440, EC 1.1.1.86). Catalysed by ketol-acid reductoisomerase: ilvC.
  Alternative to steps 2-3: (S)-2-Acetolactate => (R)-2,3-Dihydroxy-3-methylbutanoate. (R)-2,3-Dihydroxy-3-methylbutanoate + NADP+ <=> (S)-2-Acetolactate + NADPH + H+ (R04439, EC 1.1.1.86). Catalysed by ketol-acid reductoisomerase: ilvC.
Step 4: (R)-2,3-Dihydroxy-3-methylbutanoate => 3-Methyl-2-oxobutanoic acid. (R)-2,3-Dihydroxy-3-methylbutanoate <=> 3-Methyl-2-oxobutanoic acid + H2O (R04441, EC 4.2.1.9). Catalysed by dihydroxy-acid dehydratase: ilvD (SAR2140).
Step 5: 3-Methyl-2-oxobutanoic acid => L-Valine. L-Valine + 2-Oxoglutarate <=> 3-Methyl-2-oxobutanoic acid + L-Glutamate (R01214, EC 2.6.1.42). Catalysed by branched-chain amino acid aminotransferase: SAR0559.
Step 6: New starting compound: 2-Oxobutanoate => (S)-2-Aceto-2-hydroxybutanoate. Pyruvate + 2-Oxobutanoate <=> (S)-2-Aceto-2-hydroxybutanoate + CO2 (R08648, EC 2.2.1.6). Catalysed by acetolactate synthase I/II/III large subunit: SAR2297, ilvB.
Step 7: (S)-2-Aceto-2-hydroxybutanoate <=> (R)-3-Hydroxy-3-methyl-2-oxopentanoate (R05069, EC 1.1.1.86). Catalysed by ketol-acid reductoisomerase: ilvC.
Step 8: (R)-3-Hydroxy-3-methyl-2-oxopentanoate <=> (R)-2,3-Dihydroxy-3-methylpentanoate. (R)-2,3-Dihydroxy-3-methylpentanoate + NADP+ <=> (R)-3-Hydroxy-3-methyl-2-oxopentanoate + NADPH + H+ (R05068, EC 1.1.1.86). Catalysed by ketol-acid reductoisomerase: ilvC.
Step 9: (R)-2,3-Dihydroxy-3-methylpentanoate => (S)-3-Methyl-2-oxopentanoic acid. (R)-2,3-Dihydroxy-3-methylpentanoate <=> (S)-3-Methyl-2-oxopentanoic acid + H2O (R05070, EC 4.2.1.9). Catalysed by dihydroxy-acid dehydratase: ilvD.
Step 10: (S)-3-Methyl-2-oxopentanoic acid => L-Isoleucine. L-Isoleucine + 2-Oxoglutarate <=> (S)-3-Methyl-2-oxopentanoic acid + L-Glutamate (R02199, EC 2.6.1.42). Catalysed by branched-chain amino acid aminotransferase: SAR0559.

## Isoleucine biosynthesis, pyruvate => 2-oxobutanoate (module M00535, partly present)
Step 1: Pyruvate => (R)-2-Methylmalate. Reaction R07399. No gene is listed for this step.
Step 2: (R)-2-Methylmalate => 2-Methylmaleate. (R)-2-Methylmalate <=> 2-Methylmaleate + H2O (R03896, EC 4.2.1.35). Catalysed by 3-isopropylmalate/(R)-2-methylmalate dehydratase large subunit: leuC; 3-isopropylmalate/(R)-2-methylmalate dehydratase small subunit: leuD.
Step 3: 2-Methylmaleate => D-erythro-3-Methylmalate. 2-Methylmaleate + H2O <=> D-erythro-3-Methylmalate (R03898, EC 4.2.1.35). Catalysed by 3-isopropylmalate/(R)-2-methylmalate dehydratase large subunit: leuC; 3-isopropylmalate/(R)-2-methylmalate dehydratase small subunit: leuD.
Step 4: D-erythro-3-Methylmalate => 2-Oxobutanoate. 2-Oxobutanoate + CO2 + NADH + H+ <=> D-erythro-3-Methylmalate + NAD+ (R00994, EC 1.1.1.85). Catalysed by 3-isopropylmalate dehydrogenase: leuB.

## Further reactions
  L-Threonine => 2-Oxobutanoate. L-Threonine <=> 2-Oxobutanoate + Ammonia (R00996, EC 4.3.1.19). Catalysed by threonine dehydratase: tdcB (SAR1450), ilvA (SAR2148).
  L-Leucine <=> 4-Methyl-2-oxopentanoate. L-Leucine + 2-Oxoglutarate <=> 4-Methyl-2-oxopentanoate + L-Glutamate (R01090, EC 2.6.1.42). Catalysed by branched-chain amino acid aminotransferase: SAR0559.

## Modules complete in this genome
  Leucine biosynthesis, 2-oxoisovalerate => 2-oxoisocaproate (M00432)
